Terpenoid backbone biosynthesis in an organism or community that the file does not name
Subsystem of bin27.fa_assembly.RAST.mdl (vicru93/Community-scale-metabolic-modelling-in-AD), a genome-scale metabolic model of an organism or community that the file does not name. It holds 10 reactions and 12 genes.
The model file names no subsystems; reactions are grouped by the subsystem or pathway that their identifiers have in BiGG, VMH, KEGG or MetaCyc, so a group may be only a fragment of its pathway.

reaction | equation | compartment | EC | gene rule | PMID
rxn01501_c0: (R)-Mevalonate:NADP+ oxidoreductase (CoA acylating) | 2 NADPH + 2 H+ + HMG-CoA → 2 NADP + CoA + Mevalonic acid | cytosol | 1.1.1.34 | bin27.fa_assembly.RAST.CDS.1742 and bin27.fa_assembly.RAST.CDS.1742_mRNA | -
rxn01607_c0: ATP:(R)-mevalonate 5-phosphotransferase | ATP + Mevalonic acid → ADP + H+ + 5-phosphomevalonate | cytosol | 2.7.1.36 | bin27.fa_assembly.RAST.CDS.3027 and bin27.fa_assembly.RAST.CDS.3027_mRNA | -
rxn02322_c0: ATP:(R)-5-phosphomevalonate phosphotransferase | ATP + H+ + 5-phosphomevalonate → ADP + 5-diphosphomevalonate | cytosol | 2.7.4.2 | - | -
rxn00829_c0: ATP:(R)-5-diphosphomevalonate carboxy-lyase (adding ATP; isopentenyl-diphosphate-forming) | 5-diphosphomevalonate + ATP → ADP + Phosphate + CO2 + Isopentenyldiphosphate | cytosol | 4.1.1.33 | - | -
rxn01486_c0: trans,trans-Farnesyl-diphosphate:isopentenyl-diphosphate farnesyltranstransferase | Isopentenyldiphosphate + Farnesyldiphosphate → PPi + H+ + Geranylgeranyl diphosphate | cytosol | 2.5.1.29 | bin27.fa_assembly.RAST.CDS.717 and bin27.fa_assembly.RAST.CDS.717_mRNA | -
rxn01487_c0: geranylgeranyl reductase | 3 NADPH + 3 H+ + Geranylgeranyl diphosphate ⇌ 3 NADP + Phytyl diphosphate | cytosol | 1.3.1.83 | bin27.fa_assembly.RAST.CDS.2389 and bin27.fa_assembly.RAST.CDS.2389_mRNA | -
rxn00830_c0: Isopentenyl-diphosphate delta3-delta2-isomerase | Isopentenyldiphosphate ⇌ DMAPP | cytosol | 5.3.3.2 | bin27.fa_assembly.RAST.CDS.715 and bin27.fa_assembly.RAST.CDS.715_mRNA | -
rxn01213_c0: Dimethylallyl-diphosphate:isopentenyl-diphosphate | Isopentenyldiphosphate + DMAPP → Geranyldiphosphate + PPi + H+ | cytosol | 2.5.1.1 | - | -
rxn01466_c0: Geranyl-diphosphate:isopentenyl-diphosphate geranyltrans-transferase | Isopentenyldiphosphate + Geranyldiphosphate → PPi + H+ + Farnesyldiphosphate | cytosol | 2.5.1.10 | - | -
rxn20839_c0: isopentenyl phosphate kinase | ATP + H+ + Isopentenyl phosphate ⇌ ADP + Isopentenyldiphosphate | cytosol | 2.7.4.-, 2.7.4.26 | bin27.fa_assembly.RAST.CDS.3028_mRNA and bin27.fa_assembly.RAST.CDS.3028 | -

Genes: bin27.fa_assembly.RAST.CDS.717, bin27.fa_assembly.RAST.CDS.717_mRNA, bin27.fa_assembly.RAST.CDS.715, bin27.fa_assembly.RAST.CDS.715_mRNA, bin27.fa_assembly.RAST.CDS.1742, bin27.fa_assembly.RAST.CDS.1742_mRNA, bin27.fa_assembly.RAST.CDS.3027, bin27.fa_assembly.RAST.CDS.3027_mRNA, bin27.fa_assembly.RAST.CDS.2389, bin27.fa_assembly.RAST.CDS.2389_mRNA, bin27.fa_assembly.RAST.CDS.3028_mRNA, bin27.fa_assembly.RAST.CDS.3028